A KEGG organism pathway
Organism: Bacillus subtilis subsp. subtilis 6051-HGW (Prokaryotes > Bacteria > Bacilli > Bacillus)
Derived from the reference map by orthology, which does not show that the pathway is active here.

## Reaction sequence 1 (genes listed for only part of it)
Step 1: Triacylglycerol => 1,2-Diacyl-sn-glycerol. Triacylglycerol + H2O <=> 1,2-Diacyl-sn-glycerol + Fatty acid (R02250, EC 3.1.1.3). Catalysed by triacylglycerol lipase: estA (BSU6051_02700), estB (BSU6051_08350).
Step 2: 1,2-Diacyl-sn-glycerol => 1-Acylglycerol. 1,2-Diacyl-sn-glycerol + H2O <=> 1-Acylglycerol + Fatty acid (R02687, EC 3.1.1.3). Catalysed by triacylglycerol lipase: estA, estB.
Step 3: 1-Acylglycerol => Glycerol. Reaction R01351. No gene is listed for this step.

## Further reactions
  1-Acyl-sn-glycerol 3-phosphate => Phosphatidate. Phosphatidate + CoA <=> 1-Acyl-sn-glycerol 3-phosphate + Acyl-CoA (R02241, EC 2.3.1.51). Catalysed by 1-acyl-sn-glycerol-3-phosphate acyltransferase: plsC (BSU6051_09540).
  Glycerol => sn-Glycerol 3-phosphate. ATP + Glycerol <=> ADP + sn-Glycerol 3-phosphate (R00847, EC 2.7.1.30). Catalysed by glycerol kinase: glpK (BSU6051_09290).
  Acyl phosphate + sn-Glycerol 3-phosphate => 1-Acyl-sn-glycerol 3-phosphate. Acyl phosphate + sn-Glycerol 3-phosphate <=> 1-Acyl-sn-glycerol 3-phosphate + Orthophosphate (R12241, EC 2.3.1.275). Catalysed by acyl phosphate:glycerol-3-phosphate acyltransferase: plsY (BSU6051_18070).
  1,2-Diacyl-sn-glycerol => Phosphatidate. ATP + 1,2-Diacyl-sn-glycerol <=> ADP + Phosphatidate (R02240, EC 2.7.1.107). Catalysed by diacylglycerol kinase (ATP): dagK (BSU6051_06720).
  1,2-Diacyl-sn-glycerol => 3-D-Glucosyl-1,2-diacylglycerol. UDP-glucose + 1,2-Diacyl-sn-glycerol <=> UDP + 3-D-Glucosyl-1,2-diacylglycerol (R02689, EC 2.4.1.315). Catalysed by processive 1,2-diacylglycerol beta-glucosyltransferase: ugtP (BSU6051_21920).
  3-D-Glucosyl-1,2-diacylglycerol => Diglucosyldiacylglycerol. 3-D-Glucosyl-1,2-diacylglycerol + UDP-glucose <=> Diglucosyldiacylglycerol + UDP (R04377, EC 2.4.1.315). Catalysed by processive 1,2-diacylglycerol beta-glucosyltransferase: ugtP.
  Diglucosyldiacylglycerol => Glycerophosphoglycoglycerolipid. Phosphatidylglycerol + Diglucosyldiacylglycerol <=> 1,2-Diacyl-sn-glycerol + Glycerophosphoglycoglycerolipid (R05081, EC 2.7.8.20). Catalysed by lipoteichoic acid synthase: ltaSA (BSU6051_07260), yflE (BSU6051_07710), yqgS (BSU6051_24840), yvgJ (BSU6051_33360).
  Digalactosyl-diacylglycerol => 1,2-Diacyl-3-beta-D-galactosyl-sn-glycerol. Digalactosyl-diacylglycerol + H2O <=> 1,2-Diacyl-3-beta-D-galactosyl-sn-glycerol + D-Galactose (R04470, EC 3.2.1.22). Catalysed by alpha-galactosidase: melA (BSU6051_30300).
  alpha-Kojibiosyldiacylglycerol => Glycerophosphoglycoglycerolipid. Phosphatidylglycerol + alpha-Kojibiosyldiacylglycerol <=> 1,2-Diacyl-sn-glycerol + Glycerophosphoglycoglycerolipid (R10849, EC 2.7.8.20). Catalysed by lipoteichoic acid synthase: ltaSA, yflE, yqgS, yvgJ.
  D-Glyceraldehyde <=> D-Glycerate. D-Glyceraldehyde + NAD+ + H2O <=> D-Glycerate + NADH + H+ (R01752, EC 1.2.1.3). Catalysed by aldehyde dehydrogenase (NAD+): dhaS (BSU6051_19310), ywdH (BSU6051_37960), aldY (BSU6051_38830), aldX (BSU6051_39860).
  D-Glycerate => 2-Phospho-D-glycerate. D-Glycerate + ATP <=> 2-Phospho-D-glycerate + ADP (R08572, EC 2.7.1.165). Catalysed by glycerate 2-kinase: glxK (BSU6051_40040).
  Glycerol <=> D-Glyceraldehyde. Glycerol + NADP+ <=> D-Glyceraldehyde + NADPH + H+ (R01041, EC 1.1.1.2). Catalysed by alcohol dehydrogenase (NADP+): adhA (BSU6051_27010).
  Acyl-[acyl-carrier protein] => Acyl phosphate. Acyl-[acyl-carrier protein] + Orthophosphate <=> Acyl phosphate + Acyl-carrier protein (R12240, EC 2.3.1.274). Catalysed by phosphate acyltransferase: plsX (BSU6051_15890).

The pathway described above: Glycerolipid metabolism - Bacillus subtilis subsp. subtilis 6051-HGW
KEGG pathway bsh00561
Class: Metabolism > Lipid metabolism
